blankName (saracardoso/Metabolic_Models): Terpenoid backbone biosynthesis
Organism: Homo sapiens
10 reactions and 8 genes.

1. MAR01573, EC 2.3.3.10
   acetoacetyl-CoA + acetyl-CoA + H2O => CoA + H+ + HMG-CoA  (mitochondria)
   Genes: HMGCS2
   Evidence: PMID 11479731, 11087424, 11108725, 1358203, 7893153
   KEGG R01978; MetaNetX MNXR100660, MNXR107257

2. MAR06901, EC 2.5.1.91
   farnesyl-PP + 7 isopentenyl-pPP => all-trans-decaprenyl-diphosphate + 7 PPi  (cytosol)
   Genes: PDSS1 or PDSS2
   KEGG R09249; MetaNetX MNXR97778

3. MAR06903, EC 2.5.1.39
   4-hydroxybenzoate + all-trans-decaprenyl-diphosphate => 3-decaprenyl-4-hydroxybenzoate + PPi  (mitochondria)
   Genes: COQ2
   KEGG R07273; MetaNetX MNXR110956

4. MAR06904, EC 1.14.13.-
   3-decaprenyl-4-hydroxybenzoate + H+ + NADPH + O2 => 3,4-dihydroxy-5-all-trans-decaprenylbenzoate + H2O + NADP+  (mitochondria)
   Genes: COQ6 Closed in the default model.

5. MAR06905, EC 2.1.1.114
   3,4-dihydroxy-5-all-trans-decaprenylbenzoate + SAM => 3-methoxy-4-hydroxy-5-all-trans-decaprenylbenzoate + H+ + SAH  (mitochondria)
   Genes: COQ3

6. MAR06906, EC 4.1.1.-
   3-methoxy-4-hydroxy-5-all-trans-decaprenylbenzoate + H+ => 2-methoxy-6-(all-trans-decaprenyl)phenol + CO2  (mitochondria)

7. MAR06907, EC 1.14.13.-
   2-methoxy-6-(all-trans-decaprenyl)phenol + H+ + NADPH + O2 => 2-methoxy-6-all trans-decaprenyl-2-methoxy-1,4-benzoquinol + H2O + NADP+  (mitochondria)
   Genes: COQ6

8. MAR06908, EC 2.1.1.201
   2-methoxy-6-all trans-decaprenyl-2-methoxy-1,4-benzoquinol + SAM => 6-methoxy-3-methyl-2-all-trans-decaprenyl-1,4-benzoquinol + H+ + SAH  (mitochondria)
   Genes: COQ5

9. MAR06909, EC 1.14.-.-
   6-methoxy-3-methyl-2-all-trans-decaprenyl-1,4-benzoquinol + H+ + NADPH + O2 => 3-demethylubiquinol-10 + H2O + NADP+  (mitochondria)
   Genes: COQ7

10. MAR06910, EC 2.1.1.64
   3-demethylubiquinol-10 + SAM => H+ + SAH + ubiquinol  (mitochondria)
   Genes: COQ3
   MetaNetX MNXR122729

Genes: HMGCS2, PDSS1, PDSS2, COQ2, COQ6, COQ3, COQ5, COQ7